One subsystem of Enterobacter-Hormaechei (paromita98/RECONSTRUCTION-OF-GENOME-SCALE-METABOLIC-MODEL), a genome-scale metabolic model of Enterobacter hormaechei: 4 reactions and 5 genes.

1. ATP:carbamate phosphotransferase, EC 2.7.2.2
   CO2 + NH3 + ATP <-> 2 H+ + ADP + Carbamoylphosphate  (cytosol)
   Genes: NZ_CP035385_1_3610540_3609599 or NZ_CP035385_1_520850_519969

2. ATP:carbamate phosphotransferase, EC 2.7.2.2
   ATP + Carbamate <-> ADP + Carbamoylphosphate  (cytosol)
   Genes: NZ_CP035385_1_3610540_3609599 or NZ_CP035385_1_520850_519969

3. Carbamoyl-phosphate:L-ornithine carbamoyltransferase, EC 2.1.3.3
   Carbamoylphosphate + Ornithine -> Phosphate + H+ + Citrulline  (cytosol)
   Genes: NZ_CP035385_1_519821_518829 or NZ_CP035385_1_531788_530787

4. L-Arginine iminohydrolase, EC 3.5.3.6
   H2O + L-Arginine -> NH3 + Citrulline  (cytosol)
   Genes: NZ_CP035385_1_522078_520888

Genes: NZ_CP035385_1_3610540_3609599, NZ_CP035385_1_520850_519969, NZ_CP035385_1_522078_520888, NZ_CP035385_1_519821_518829, NZ_CP035385_1_531788_530787

Subsystem: ARGDEGRAD-PWY2